sucrose synthesis, gluconeogenesis, glycolysis in Arabidopsis thaliana
Subsystem of Arnold2014_fum2_Cold_Loopless_Rmax (HAHerrmann/FluxSamplingCol0Fum2), a genome-scale metabolic model of Arabidopsis thaliana. It holds 3 reactions and 10 genes.

reaction | equation | compartment | EC | gene rule | PMID
TP isomerase | Glyceraldehyde 3-phosphate → Dihydroxyacetone phosphate | cytosol | 5.3.1.1 | 2*(TPI or TIM) | - Closed in the default model.
FBP aldolase | Dihydroxyacetone phosphate + Glyceraldehyde 3-phosphate → Fructose 1,6-bisphosphate | cytosol | 4.1.2.13 | 4*(FBA7 or FBA5 or FBA8 or FBA6 or FBA4) | - Closed in the default model.
FBPase_c | Fructose 1,6-bisphosphate + H2O, water → Orthophosphate + Fructose 6-phosphate | cytosol | 3.1.3.11 | 4*(FBP) | - Closed in the default model.

Genes: 2*, TPI, TIM, 4*, FBA7, FBA5, FBA8, FBA6, FBA4, FBP